A KEGG organism pathway
Organism: Escherichia coli UMNK88 (ETEC, porcine) (Prokaryotes > Bacteria > Enterobacteria > Escherichia) (part 3 of 10)
Genes are placed on KEGG's reference pathway by orthology. The organism may not use every step.

## Reaction sequence 16
7. 1,4-Dihydroxy-2-naphthoyl-CoA <=> 1,4-Dihydroxy-2-naphthoate. 1,4-Dihydroxy-2-naphthoyl-CoA + H2O <=> 1,4-Dihydroxy-2-naphthoate + CoA (R07262, EC 3.1.2.28). Catalysed by 1,4-dihydroxy-2-naphthoyl-CoA hydrolase: UMNK88_2149.
8. 1,4-Dihydroxy-2-naphthoate + all-trans-Polyprenyl diphosphate <=> Demethylmenaquinol. all-trans-Polyprenyl diphosphate + 1,4-Dihydroxy-2-naphthoate <=> Demethylmenaquinol + Diphosphate + CO2 (R10757, EC 2.5.1.74). Catalysed by 1,4-dihydroxy-2-naphthoate polyprenyltransferase: menA (UMNK88_4767).
9. Demethylmenaquinol <=> Menaquinol. Demethylmenaquinol + S-Adenosyl-L-methionine <=> Menaquinol + S-Adenosyl-L-homocysteine (R09736, EC 2.1.1.163). Catalysed by demethylmenaquinone methyltransferase / 2-methoxy-6-polyprenyl-1,4-benzoquinol methylase: UMNK88_4663.

## Reaction sequence 17
1. Chorismate <=> 4-Hydroxybenzoate. 4-Hydroxybenzoate + Pyruvate <=> Chorismate (R01302, EC 4.1.3.40). Catalysed by chorismate lyase: UMNK88_4895.
2. 4-Hydroxybenzoate + all-trans-Polyprenyl diphosphate <=> 4-Hydroxy-3-polyprenylbenzoate. all-trans-Polyprenyl diphosphate + 4-Hydroxybenzoate <=> 4-Hydroxy-3-polyprenylbenzoate + Diphosphate (R05000, EC 2.5.1.39). Catalysed by 4-hydroxybenzoate polyprenyltransferase: ubiA (UMNK88_4896).
3. 4-Hydroxy-3-polyprenylbenzoate <=> 2-Polyprenylphenol. 2-Polyprenylphenol + CO2 <=> 4-Hydroxy-3-polyprenylbenzoate (R04985, EC 4.1.1.98). Catalysed by 4-hydroxy-3-polyprenylbenzoate decarboxylase: ubiD (UMNK88_4671); flavin prenyltransferase: UMNK88_2862.
4. 2-Polyprenylphenol <=> 2-Polyprenyl-6-hydroxyphenol. 2-Polyprenylphenol + NADPH + H+ + Oxygen <=> 2-Polyprenyl-6-hydroxyphenol + NADP+ + H2O (R08768, EC 1.14.13.240). Catalysed by 2-polyprenylphenol 6-hydroxylase: UMNK88_3601.
5. 2-Polyprenyl-6-hydroxyphenol <=> 2-Polyprenyl-6-methoxyphenol. 2-Polyprenyl-6-hydroxyphenol + S-Adenosyl-L-methionine <=> 2-Polyprenyl-6-methoxyphenol + S-Adenosyl-L-homocysteine (R08769, EC 2.1.1.222). Catalysed by 2-polyprenyl-6-hydroxyphenyl methylase / 3-demethylubiquinone-9 3-methyltransferase: ubiG (UMNK88_2781).
6. 2-Polyprenyl-6-methoxyphenol <=> 2-Methoxy-6-all-trans-polyprenyl-1,4-benzoquinol. 2-Polyprenyl-6-methoxyphenol + Oxygen <=> 2-Methoxy-6-all-trans-polyprenyl-1,4-benzoquinol + H2O (R12658, EC 1.14.13.-). Catalysed by 2-octaprenyl-6-methoxyphenol hydroxylase: ubiH (UMNK88_3602).
7. 2-Methoxy-6-all-trans-polyprenyl-1,4-benzoquinol <=> 5-Methoxy-2-methyl-3-(all-trans-polyprenyl)benzene-1,4-diol. S-Adenosyl-L-methionine + 2-Methoxy-6-all-trans-polyprenyl-1,4-benzoquinol <=> S-Adenosyl-L-homocysteine + 5-Methoxy-2-methyl-3-(all-trans-polyprenyl)benzene-1,4-diol (R09737, EC 2.1.1.201). Catalysed by demethylmenaquinone methyltransferase / 2-methoxy-6-polyprenyl-1,4-benzoquinol methylase: UMNK88_4663.
8. 5-Methoxy-2-methyl-3-(all-trans-polyprenyl)benzene-1,4-diol <=> 3-Demethylubiquinol. 5-Methoxy-2-methyl-3-(all-trans-polyprenyl)benzene-1,4-diol + Reduced acceptor + Oxygen <=> 3-Demethylubiquinol + Acceptor + H2O (R12067, EC 1.14.99.60). Catalysed by 3-demethoxyubiquinol 3-hydroxylase: ubiF (UMNK88_700).
9. 3-Demethylubiquinol <=> Ubiquinol. S-Adenosyl-L-methionine + 3-Demethylubiquinol <=> S-Adenosyl-L-homocysteine + Ubiquinol (R12657, EC 2.1.1.64). Catalysed by 2-polyprenyl-6-hydroxyphenyl methylase / 3-demethylubiquinone-9 3-methyltransferase: ubiG.

## Reaction sequence 18
1. D-Glyceraldehyde 3-phosphate + Pyruvate <=> 1-Deoxy-D-xylulose 5-phosphate. Pyruvate + D-Glyceraldehyde 3-phosphate <=> 1-Deoxy-D-xylulose 5-phosphate + CO2 (R05636, EC 2.2.1.7). Catalysed by 1-deoxy-D-xylulose-5-phosphate synthase: dxs (UMNK88_470).
2. 1-Deoxy-D-xylulose 5-phosphate <=> 2-C-Methyl-D-erythritol 4-phosphate. 2-C-Methyl-D-erythritol 4-phosphate + NADP+ <=> 1-Deoxy-D-xylulose 5-phosphate + NADPH + H+ (R05688, EC 1.1.1.267). Catalysed by 1-deoxy-D-xylulose-5-phosphate reductoisomerase: dxr (UMNK88_177).
3. 2-C-Methyl-D-erythritol 4-phosphate <=> 4-(Cytidine 5'-diphospho)-2-C-methyl-D-erythritol. 2-C-Methyl-D-erythritol 4-phosphate + CTP <=> 4-(Cytidine 5'-diphospho)-2-C-methyl-D-erythritol + Diphosphate (R05633, EC 2.7.7.60). Catalysed by 2-C-methyl-D-erythritol 4-phosphate cytidylyltransferase: ispD (UMNK88_3422).
4. 4-(Cytidine 5'-diphospho)-2-C-methyl-D-erythritol <=> 2-Phospho-4-(cytidine 5'-diphospho)-2-C-methyl-D-erythritol. 4-(Cytidine 5'-diphospho)-2-C-methyl-D-erythritol + ATP <=> 2-Phospho-4-(cytidine 5'-diphospho)-2-C-methyl-D-erythritol + ADP (R05634, EC 2.7.1.148). Catalysed by 4-diphosphocytidyl-2-C-methyl-D-erythritol kinase: ispE (UMNK88_1524).
5. 2-Phospho-4-(cytidine 5'-diphospho)-2-C-methyl-D-erythritol <=> 2-C-Methyl-D-erythritol 2,4-cyclodiphosphate. 2-Phospho-4-(cytidine 5'-diphospho)-2-C-methyl-D-erythritol <=> 2-C-Methyl-D-erythritol 2,4-cyclodiphosphate + CMP (R05637, EC 4.6.1.12). Catalysed by 2-C-methyl-D-erythritol 2,4-cyclodiphosphate synthase: ispF (UMNK88_3421).
6. 2-C-Methyl-D-erythritol 2,4-cyclodiphosphate <=> 1-Hydroxy-2-methyl-2-butenyl 4-diphosphate. 2-C-Methyl-D-erythritol 2,4-cyclodiphosphate + 2 Reduced ferredoxin <=> 1-Hydroxy-2-methyl-2-butenyl 4-diphosphate + H2O + 2 Oxidized ferredoxin (R08689, EC 1.17.7.1). Catalysed by (E)-4-hydroxy-3-methylbut-2-enyl-diphosphate synthase: ispG (UMNK88_3165). Alternatively: 1-Hydroxy-2-methyl-2-butenyl 4-diphosphate + H2O + Oxidized flavodoxin <=> 2-C-Methyl-D-erythritol 2,4-cyclodiphosphate + Reduced flavodoxin (R10859, EC 1.17.7.3). Catalysed by (E)-4-hydroxy-3-methylbut-2-enyl-diphosphate synthase: ispG.
7. 1-Hydroxy-2-methyl-2-butenyl 4-diphosphate <=> Isopentenyl diphosphate. 1-Hydroxy-2-methyl-2-butenyl 4-diphosphate + 2 Reduced ferredoxin + 2 H+ <=> Isopentenyl diphosphate + 2 Oxidized ferredoxin + H2O (R05884, EC 1.17.7.4). Catalysed by 4-hydroxy-3-methylbut-2-en-1-yl diphosphate reductase: ispH (UMNK88_27).
8. Isopentenyl diphosphate <=> Dimethylallyl diphosphate (R01123, EC 5.3.3.2). Catalysed by isopentenyl-diphosphate Delta-isomerase: idi (UMNK88_3581).

## Reaction sequence 19
1. Phenylacetic acid <=> Phenylacetyl-CoA. ATP + Phenylacetic acid + CoA <=> AMP + Diphosphate + Phenylacetyl-CoA (R02539, EC 6.2.1.30). Catalysed by phenylacetate-CoA ligase: paaF (UMNK88_1805).
2. Phenylacetyl-CoA <=> 2-(1,2-Epoxy-1,2-dihydrophenyl)acetyl-CoA. Phenylacetyl-CoA + Oxygen + NADPH + H+ <=> 2-(1,2-Epoxy-1,2-dihydrophenyl)acetyl-CoA + H2O + NADP+ (R09838, EC 1.14.13.149). Catalysed by ring-1,2-phenylacetyl-CoA epoxidase subunit PaaA: UMNK88_1795; ring-1,2-phenylacetyl-CoA epoxidase subunit PaaB: UMNK88_1796; ring-1,2-phenylacetyl-CoA epoxidase subunit PaaC: UMNK88_1797; ring-1,2-phenylacetyl-CoA epoxidase subunit PaaD: paaJ (UMNK88_1798); ring-1,2-phenylacetyl-CoA epoxidase subunit PaaE: UMNK88_1799.
3. 2-(1,2-Epoxy-1,2-dihydrophenyl)acetyl-CoA <=> 2-Oxepin-2(3H)-ylideneacetyl-CoA (R09837, EC 5.3.3.18). Catalysed by 2-(1,2-epoxy-1,2-dihydrophenyl)acetyl-CoA isomerase: paaB (UMNK88_1801).
4. 2-Oxepin-2(3H)-ylideneacetyl-CoA <=> 3-Oxo-5,6-dehydrosuberyl-CoA semialdehyde. 2-Oxepin-2(3H)-ylideneacetyl-CoA + H2O <=> 3-Oxo-5,6-dehydrosuberyl-CoA semialdehyde (R09836, EC 3.3.2.12). Catalysed by oxepin-CoA hydrolase / 3-oxo-5,6-dehydrosuberyl-CoA semialdehyde dehydrogenase: paaN (UMNK88_1794).
5. 3-Oxo-5,6-dehydrosuberyl-CoA semialdehyde <=> 3-Oxo-5,6-dehydrosuberyl-CoA. 3-Oxo-5,6-dehydrosuberyl-CoA semialdehyde + NADP+ + H2O <=> 3-Oxo-5,6-dehydrosuberyl-CoA + NADPH + H+ (R09820, EC 1.2.1.91). Catalysed by oxepin-CoA hydrolase / 3-oxo-5,6-dehydrosuberyl-CoA semialdehyde dehydrogenase: paaN.
6. 3-Oxo-5,6-dehydrosuberyl-CoA <=> 5-Carboxy-2-pentenoyl-CoA. 3-Oxo-5,6-dehydrosuberyl-CoA + CoA <=> 5-Carboxy-2-pentenoyl-CoA + Acetyl-CoA (R09839, EC 2.3.1.223). Catalysed by 3-oxo-5,6-didehydrosuberyl-CoA/3-oxoadipyl-CoA thiolase: pcaF (UMNK88_1804); 2-(1,2-epoxy-1,2-dihydrophenyl)acetyl-CoA isomerase: paaB.
7. 5-Carboxy-2-pentenoyl-CoA <=> (3S)-3-Hydroxyadipyl-CoA. 5-Carboxy-2-pentenoyl-CoA + H2O <=> (3S)-3-Hydroxyadipyl-CoA (R06942, EC 4.2.1.17). Catalysed by enoyl-CoA hydratase: UMNK88_1800; 3-hydroxyacyl-CoA dehydrogenase / enoyl-CoA hydratase / 3-hydroxybutyryl-CoA epimerase: fadJ; 3-hydroxyacyl-CoA dehydrogenase / enoyl-CoA hydratase / 3-hydroxybutyryl-CoA epimerase / enoyl-CoA isomerase: fadB.
8. (3S)-3-Hydroxyadipyl-CoA <=> 3-Oxoadipyl-CoA. (3S)-3-Hydroxyadipyl-CoA + NAD+ <=> 3-Oxoadipyl-CoA + NADH + H+ (R06941, EC 1.1.1.157, 1.1.1.35). Catalysed by 3-hydroxybutyryl-CoA dehydrogenase: paaC (UMNK88_1802); 3-hydroxyacyl-CoA dehydrogenase / enoyl-CoA hydratase / 3-hydroxybutyryl-CoA epimerase: fadJ; 3-hydroxyacyl-CoA dehydrogenase / enoyl-CoA hydratase / 3-hydroxybutyryl-CoA epimerase / enoyl-CoA isomerase: fadB.
9. 3-Oxoadipyl-CoA <=> Succinyl-CoA. Succinyl-CoA + Acetyl-CoA <=> CoA + 3-Oxoadipyl-CoA (R00829, EC 2.3.1.16, 2.3.1.174). Catalysed by acetyl-CoA acyltransferase: fadI, fadA; 3-oxo-5,6-didehydrosuberyl-CoA/3-oxoadipyl-CoA thiolase: pcaF.

## Reaction sequence 20 (genes listed for only part of it)
1. Sulfur-carrier protein <=> Adenylyl-[sulfur-carrier protein]. Sulfur-carrier protein + ATP <=> Adenylyl-[sulfur-carrier protein] + Diphosphate (R07459, EC 2.7.7.73). Catalysed by sulfur carrier protein ThiS adenylyltransferase: thiF (UMNK88_4833).
2. Adenylyl-[sulfur-carrier protein] <=> Thiocarboxy-[sulfur-carrier protein]. [Enzyme]-S-sulfanylcysteine + Adenylyl-[sulfur-carrier protein] + Reduced acceptor <=> AMP + Thiocarboxy-[sulfur-carrier protein] + [Enzyme]-cysteine + Acceptor (R07461, EC 2.8.1.4). Catalysed by tRNA uracil 4-sulfurtransferase: thiI (UMNK88_473).
3. New starting compound: L-Tyrosine <=> Iminoglycine. L-Tyrosine + S-Adenosyl-L-methionine + Reduced acceptor <=> Iminoglycine + 4-Cresol + 5'-Deoxyadenosine + L-Methionine + Acceptor (R10246, EC 4.1.99.19). Catalysed by 2-iminoacetate synthase: thiH (UMNK88_4830).
4. 1-Deoxy-D-xylulose 5-phosphate + Iminoglycine + Thiocarboxy-[sulfur-carrier protein] <=> 2-[(2R,5Z)-2-Carboxy-4-methylthiazol-5(2H)-ylidene]ethyl phosphate. 1-Deoxy-D-xylulose 5-phosphate + Iminoglycine + Thiocarboxy-[sulfur-carrier protein] <=> 2-[(2R,5Z)-2-Carboxy-4-methylthiazol-5(2H)-ylidene]ethyl phosphate + Sulfur-carrier protein + 2 H2O (R10247, EC 2.8.1.10). Catalysed by thiazole synthase: UMNK88_4831.
5. 2-[(2R,5Z)-2-Carboxy-4-methylthiazol-5(2H)-ylidene]ethyl phosphate <=> 2-(2-Carboxy-4-methylthiazol-5-yl)ethyl phosphate. Reaction R09977. No gene is listed for this step.
6. New starting compound: Aminoimidazole ribotide <=> 4-Amino-2-methyl-5-(phosphooxymethyl)pyrimidine. Aminoimidazole ribotide + S-Adenosyl-L-methionine <=> 4-Amino-2-methyl-5-(phosphooxymethyl)pyrimidine + 5'-Deoxyadenosine + L-Methionine + Formate + CO (R03472, EC 4.1.99.17). Catalysed by phosphomethylpyrimidine synthase: thiC (UMNK88_4835).
7. 4-Amino-2-methyl-5-(phosphooxymethyl)pyrimidine <=> 4-Amino-5-hydroxymethyl-2-methylpyrimidine diphosphate. ATP + 4-Amino-2-methyl-5-(phosphooxymethyl)pyrimidine <=> ADP + 4-Amino-5-hydroxymethyl-2-methylpyrimidine diphosphate (R04509, EC 2.7.4.7). Catalysed by hydroxymethylpyrimidine/phosphomethylpyrimidine kinase: thiD (UMNK88_2646).
8. 4-Amino-5-hydroxymethyl-2-methylpyrimidine diphosphate + 2-(2-Carboxy-4-methylthiazol-5-yl)ethyl phosphate <=> Thiamin monophosphate. 4-Amino-5-hydroxymethyl-2-methylpyrimidine diphosphate + 2-(2-Carboxy-4-methylthiazol-5-yl)ethyl phosphate <=> Thiamin monophosphate + Diphosphate + CO2 (R10712, EC 2.5.1.3). Catalysed by thiamine-phosphate pyrophosphorylase: thiE (UMNK88_4834).
9. Thiamin monophosphate <=> Thiamin diphosphate. ATP + Thiamin monophosphate <=> ADP + Thiamin diphosphate (R00617, EC 2.7.4.16). Catalysed by thiamine-monophosphate kinase: thiL (UMNK88_467).

## Reaction sequence 21
1. ADP <=> dADP. dADP + Thioredoxin disulfide + H2O <=> Thioredoxin + ADP (R02017, EC 1.17.4.1). Catalysed by ribonucleoside-diphosphate reductase alpha chain: UMNK88_2783, UMNK88_3344; ribonucleoside-diphosphate reductase beta chain: UMNK88_2784, UMNK88_3345.
2. dADP <=> dATP. ATP + dADP <=> ADP + dATP (R01137, EC 2.7.4.6). Catalysed by nucleoside-diphosphate kinase: UMNK88_3168.
3. New starting compound: GDP <=> dGDP. dGDP + Thioredoxin disulfide + H2O <=> GDP + Thioredoxin (R02019, EC 1.17.4.1). Catalysed by ribonucleoside-diphosphate reductase alpha chain: UMNK88_2783, UMNK88_3344; ribonucleoside-diphosphate reductase beta chain: UMNK88_2784, UMNK88_3345.
4. dGDP <=> dGTP. ATP + dGDP <=> ADP + dGTP (R01857, EC 2.7.4.6). Catalysed by nucleoside-diphosphate kinase: UMNK88_3168.
5. New starting compound: CDP <=> dCDP. dCDP + Thioredoxin disulfide + H2O <=> Thioredoxin + CDP (R02024, EC 1.17.4.1). Catalysed by ribonucleoside-diphosphate reductase alpha chain: UMNK88_2783, UMNK88_3344; ribonucleoside-diphosphate reductase beta chain: UMNK88_2784, UMNK88_3345.
6. dCDP <=> dCTP. ATP + dCDP <=> ADP + dCTP (R02326, EC 2.7.4.6). Catalysed by nucleoside-diphosphate kinase: UMNK88_3168.
7. New starting compound: UDP <=> dUDP. dUDP + Thioredoxin disulfide + H2O <=> Thioredoxin + UDP (R02018, EC 1.17.4.1). Catalysed by ribonucleoside-diphosphate reductase alpha chain: UMNK88_2783, UMNK88_3344; ribonucleoside-diphosphate reductase beta chain: UMNK88_2784, UMNK88_3345.
8. dUDP <=> dUTP. ATP + dUDP <=> ADP + dUTP (R02331, EC 2.7.4.6). Catalysed by nucleoside-diphosphate kinase: UMNK88_3168.

## Reaction sequence 22
1. Oxaloacetate <=> Phosphoenolpyruvate. ATP + Oxaloacetate <=> ADP + Phosphoenolpyruvate + CO2 (R00341, EC 4.1.1.49). Catalysed by phosphoenolpyruvate carboxykinase (ATP): pckA (UMNK88_4170).
2. Phosphoenolpyruvate <=> 2-Phospho-D-glycerate. Reaction R00658 (eno), as in step 9 of reaction sequence 11.
3. 2-Phospho-D-glycerate <=> 3-Phospho-D-glycerate. Reaction R01518 (UMNK88_793, gpmI, UMNK88_5315), as in step 8 of reaction sequence 11.
4. 3-Phospho-D-glycerate <=> 3-Phospho-D-glyceroyl phosphate. Reaction R01512 (UMNK88_3622), as in step 7 of reaction sequence 11.
5. 3-Phospho-D-glyceroyl phosphate <=> D-Glyceraldehyde 3-phosphate. Reaction R01061 (UMNK88_1816, gap), as in step 6 of reaction sequence 11.
6. D-Glyceraldehyde 3-phosphate <=> Glycerone phosphate. Reaction R01015 (tpiA), as in step 5 of reaction sequence 11.
7. Glycerone phosphate + D-Glyceraldehyde 3-phosphate <=> D-Fructose 1,6-bisphosphate. Reaction R01068 (fbaA, UMNK88_2640), as in step 4 of reaction sequence 11.
8. D-Fructose 1,6-bisphosphate <=> D-Fructose 6-phosphate. D-Fructose 1,6-bisphosphate + H2O <=> D-Fructose 6-phosphate + Orthophosphate (R00762, EC 3.1.3.11). Catalysed by fructose-1,6-bisphosphatase II: glpX (UMNK88_3626), glpX (UMNK88_4762); fructose-1,6-bisphosphatase I: UMNK88_5178.

## Reaction sequence 23 (genes listed for only part of it)
1. trans-Cinnamate <=> cis-3-(3-Carboxyethenyl)-3,5-cyclohexadiene-1,2-diol. trans-Cinnamate + Oxygen + NADH + H+ <=> cis-3-(3-Carboxyethenyl)-3,5-cyclohexadiene-1,2-diol + NAD+ (R06783, EC 1.14.12.19). Catalysed by 3-phenylpropionate/trans-cinnamate dioxygenase ferredoxin reductase component: UMNK88_3195; 3-phenylpropionate/trans-cinnamate dioxygenase subunit alpha: UMNK88_3191; 3-phenylpropionate/trans-cinnamate dioxygenase subunit beta: UMNK88_3192; 3-phenylpropionate/trans-cinnamate dioxygenase ferredoxin component: UMNK88_3193.
2. cis-3-(3-Carboxyethenyl)-3,5-cyclohexadiene-1,2-diol <=> trans-2,3-Dihydroxycinnamate. cis-3-(3-Carboxyethenyl)-3,5-cyclohexadiene-1,2-diol + NAD+ <=> trans-2,3-Dihydroxycinnamate + NADH + H+ (R06785, EC 1.3.1.87). Catalysed by 2,3-dihydroxy-2,3-dihydrophenylpropionate dehydrogenase: UMNK88_3194.
3. From the substrate of step 1: trans-Cinnamate <=> trans-3-Hydroxycinnamate. Reaction R06781. No gene is listed for this step.
4. trans-3-Hydroxycinnamate <=> trans-2,3-Dihydroxycinnamate. trans-3-Hydroxycinnamate + Oxygen + NADH + H+ <=> trans-2,3-Dihydroxycinnamate + H2O + NAD+ (R06787, EC 1.14.13.127). Catalysed by 3-(3-hydroxy-phenyl)propionate hydroxylase: UMNK88_397.
5. trans-2,3-Dihydroxycinnamate <=> 2-Hydroxy-6-ketononatrienedioate. trans-2,3-Dihydroxycinnamate + Oxygen <=> 2-Hydroxy-6-ketononatrienedioate (R06788, EC 1.13.11.16). Catalysed by 2,3-dihydroxyphenylpropionate 1,2-dioxygenase: UMNK88_398.
6. 2-Hydroxy-6-ketononatrienedioate <=> 2-Hydroxy-2,4-pentadienoate. 2-Hydroxy-6-ketononatrienedioate + H2O <=> 2-Hydroxy-2,4-pentadienoate + Fumarate (R06789, EC 3.7.1.14). Catalysed by 2-hydroxy-6-oxonona-2,4-dienedioate hydrolase: UMNK88_399.
7. 2-Hydroxy-2,4-pentadienoate <=> 4-Hydroxy-2-oxopentanoate. 2-Hydroxy-2,4-pentadienoate + H2O <=> 4-Hydroxy-2-oxopentanoate (R02601, EC 4.2.1.80). Catalysed by 2-keto-4-pentenoate hydratase: UMNK88_400.
8. 4-Hydroxy-2-oxopentanoate <=> Acetaldehyde. Acetaldehyde + Pyruvate <=> 4-Hydroxy-2-oxopentanoate (R00750, EC 4.1.3.39). Catalysed by 4-hydroxy 2-oxovalerate aldolase: mhpE (UMNK88_402).
9. Acetaldehyde <=> Acetyl-CoA. Acetaldehyde + CoA + NAD+ <=> Acetyl-CoA + NADH + H+ (R00228, EC 1.2.1.10). Catalysed by aldehyde dehydrogenase: UMNK88_3049; acetaldehyde dehydrogenase / alcohol dehydrogenase: UMNK88_1560; acetaldehyde dehydrogenase: UMNK88_401.

## Reaction sequence 24
1. L-Glutamyl-tRNA(Glu) <=> (S)-4-Amino-5-oxopentanoate. Reaction R04109 (hemA), as in step 2 of reaction sequence 8.
2. (S)-4-Amino-5-oxopentanoate <=> 5-Aminolevulinate. Reaction R02272 (hemL), as in step 3 of reaction sequence 8.
3. 5-Aminolevulinate <=> Porphobilinogen. Reaction R00036 (UMNK88_419), as in step 4 of reaction sequence 8.
4. Porphobilinogen <=> Hydroxymethylbilane. Reaction R00084 (hemC), as in step 5 of reaction sequence 8.
5. Hydroxymethylbilane <=> Uroporphyrinogen III. Reaction R03165 (UMNK88_4615), as in step 6 of reaction sequence 8.
6. Uroporphyrinogen III <=> Precorrin 2. 2 S-Adenosyl-L-methionine + Uroporphyrinogen III <=> 2 S-Adenosyl-L-homocysteine + Precorrin 2 (R03194, EC 2.1.1.107). Catalysed by uroporphyrin-III C-methyltransferase / precorrin-2 dehydrogenase / sirohydrochlorin ferrochelatase: cobA (UMNK88_4134); uroporphyrin-III C-methyltransferase: UMNK88_4614.
7. Precorrin 2 <=> Sirohydrochlorin. Precorrin 2 + NAD+ <=> Sirohydrochlorin + NADH + H+ (R03947, EC 1.3.1.76). Catalysed by uroporphyrin-III C-methyltransferase / precorrin-2 dehydrogenase / sirohydrochlorin ferrochelatase: cobA.
8. Sirohydrochlorin <=> Siroheme. Siroheme + 2 H+ <=> Fe2+ + Sirohydrochlorin (R02864, EC 4.99.1.4). Catalysed by uroporphyrin-III C-methyltransferase / precorrin-2 dehydrogenase / sirohydrochlorin ferrochelatase: cobA.

## Reaction sequence 25
1. Chorismate <=> 4-Hydroxybenzoate. Reaction R01302 (UMNK88_4895), as in step 1 of reaction sequence 17.
2. 4-Hydroxybenzoate + all-trans-Polyprenyl diphosphate <=> 4-Hydroxy-3-polyprenylbenzoate. Reaction R05000 (ubiA), as in step 2 of reaction sequence 17.
3. 4-Hydroxy-3-polyprenylbenzoate <=> 2-Polyprenylphenol. Reaction R04985 (ubiD, UMNK88_2862), as in step 3 of reaction sequence 17.
4. 2-Polyprenylphenol <=> 2-Polyprenyl-6-hydroxyphenol. 2-Polyprenylphenol + Prephenate + Acceptor <=> 2-Polyprenyl-6-hydroxyphenol + Phenylpyruvate + CO2 + Reduced acceptor (R13439, EC 1.97.1.15). Catalysed by 2-(all-trans-polyprenyl)phenol 6-hydroxylase (prephenate) UbiU: UMNK88_3918; 2-(all-trans-polyprenyl)phenol 6-hydroxylase (prephenate) UbiV: UMNK88_3919.
5. 2-Polyprenyl-6-hydroxyphenol <=> 2-Polyprenyl-6-methoxyphenol. Reaction R08769 (ubiG), as in step 5 of reaction sequence 17.
6. 2-Polyprenyl-6-methoxyphenol <=> 2-Methoxy-6-all-trans-polyprenyl-1,4-benzoquinol. 2-Polyprenyl-6-methoxyphenol + Prephenate + Acceptor <=> 2-Methoxy-6-all-trans-polyprenyl-1,4-benzoquinol + Phenylpyruvate + CO2 + Reduced acceptor (R13440, EC 1.97.1.15). Catalysed by 2-(all-trans-polyprenyl)phenol 6-hydroxylase (prephenate) UbiU: UMNK88_3918; 2-(all-trans-polyprenyl)phenol 6-hydroxylase (prephenate) UbiV: UMNK88_3919.
7. 2-Methoxy-6-all-trans-polyprenyl-1,4-benzoquinol <=> 5-Methoxy-2-methyl-3-(all-trans-polyprenyl)benzene-1,4-diol. Reaction R09737 (UMNK88_4663), as in step 7 of reaction sequence 17.
8. 5-Methoxy-2-methyl-3-(all-trans-polyprenyl)benzene-1,4-diol <=> 3-Demethylubiquinol. 5-Methoxy-2-methyl-3-(all-trans-polyprenyl)benzene-1,4-diol + Prephenate + Acceptor <=> 3-Demethylubiquinol + Phenylpyruvate + CO2 + Reduced acceptor (R13441, EC 1.97.1.15). Catalysed by 2-(all-trans-polyprenyl)phenol 6-hydroxylase (prephenate) UbiU: UMNK88_3918; 2-(all-trans-polyprenyl)phenol 6-hydroxylase (prephenate) UbiV: UMNK88_3919.
9. 3-Demethylubiquinol <=> Ubiquinol. Reaction R12657 (ubiG), as in step 9 of reaction sequence 17.

## Reaction sequence 26
1. GTP <=> Formamidopyrimidine nucleoside triphosphate. Reaction R00428 (folE), as in step 1 of reaction sequence 3.
2. Formamidopyrimidine nucleoside triphosphate <=> 2,5-Diaminopyrimidine nucleoside triphosphate. Reaction R05046 (folE), as in step 2 of reaction sequence 3.
3. 2,5-Diaminopyrimidine nucleoside triphosphate <=> 2,5-Diamino-6-(5'-triphosphoryl-3',4'-trihydroxy-2'-oxopentyl)-amino-4-oxopyrimidine. Reaction R05048 (folE), as in step 3 of reaction sequence 3.
4. 2,5-Diamino-6-(5'-triphosphoryl-3',4'-trihydroxy-2'-oxopentyl)-amino-4-oxopyrimidine <=> 7,8-Dihydroneopterin 3'-triphosphate. Reaction R04639 (folE), as in step 4 of reaction sequence 3.
5. 7,8-Dihydroneopterin 3'-triphosphate <=> 6-Carboxy-5,6,7,8-tetrahydropterin. 7,8-Dihydroneopterin 3'-triphosphate + H2O <=> 6-Carboxy-5,6,7,8-tetrahydropterin + Acetaldehyde + Triphosphate (R09959, EC 4.1.2.50). Catalysed by 6-pyruvoyltetrahydropterin/6-carboxytetrahydropterin synthase: queD (UMNK88_3446).
6. 6-Carboxy-5,6,7,8-tetrahydropterin <=> 7-Carboxy-7-carbaguanine. 6-Carboxy-5,6,7,8-tetrahydropterin <=> 7-Carboxy-7-carbaguanine + Ammonia (R10002, EC 4.3.99.3). Catalysed by 7-carboxy-7-deazaguanine synthase: UMNK88_3459.
7. 7-Carboxy-7-carbaguanine <=> 7-Cyano-7-carbaguanine. 2 ATP + Ammonia + 7-Carboxy-7-carbaguanine <=> 2 AMP + 2 Diphosphate + 7-Cyano-7-carbaguanine (R09978, EC 6.3.4.20). Catalysed by 7-cyano-7-deazaguanine synthase: UMNK88_495.
8. 7-Cyano-7-carbaguanine <=> 7-Aminomethyl-7-carbaguanine. 7-Aminomethyl-7-carbaguanine + 2 NADP+ <=> 7-Cyano-7-carbaguanine + 2 NADPH + 2 H+ (R07605, EC 1.7.1.13). Catalysed by 7-cyano-7-deazaguanine reductase: queF (UMNK88_3479).

## Reaction sequence 27 (genes listed for only part of it)
1. Oxaloacetate + Propanoyl-CoA <=> 2-Methylcitrate. 2-Methylcitrate + CoA <=> Propanoyl-CoA + Oxaloacetate + H2O (R00931, EC 2.3.3.5). Catalysed by 2-methylcitrate synthase: UMNK88_381.
2. 2-Methylcitrate <=> 2-Methyl-trans-aconitate. Reaction R11263. No gene is listed for this step.
3. 2-Methyl-trans-aconitate <=> (Z)-But-2-ene-1,2,3-tricarboxylate. Reaction R11264. No gene is listed for this step.
  Alternative to steps 2-3: 2-Methylcitrate <=> (Z)-But-2-ene-1,2,3-tricarboxylate. 2-Methylcitrate <=> (Z)-But-2-ene-1,2,3-tricarboxylate + H2O (R04424, EC 4.2.1.79). Catalysed by 2-methylcitrate dehydratase: prpD (UMNK88_382).
4. (Z)-But-2-ene-1,2,3-tricarboxylate <=> (2S,3R)-3-Hydroxybutane-1,2,3-tricarboxylate. (2S,3R)-3-Hydroxybutane-1,2,3-tricarboxylate <=> (Z)-But-2-ene-1,2,3-tricarboxylate + H2O (R04425, EC 4.2.1.99). Catalysed by aconitate hydratase 2 / 2-methylisocitrate dehydratase: acnB; aconitate hydratase A / 2-methylisocitrate dehydratase: acnA.
5. (2S,3R)-3-Hydroxybutane-1,2,3-tricarboxylate <=> Succinate. (2S,3R)-3-Hydroxybutane-1,2,3-tricarboxylate <=> Pyruvate + Succinate (R00409, EC 4.1.3.30). Catalysed by isocitrate/methylisocitrate lyase: aceA (UMNK88_4859); methylisocitrate lyase: prpB (UMNK88_380).
6. Succinate <=> Fumarate. Reaction R02164 (sdhA, UMNK88_760, sdhC, sdhD, frdA, UMNK88_5093, UMNK88_5092, UMNK88_5091), as in step 8 of reaction sequence 4.
7. Fumarate <=> (S)-Malate. Reaction R01082 (UMNK88_2138, UMNK88_2071, UMNK88_4986, fumC, UMNK88_3625), as in step 9 of reaction sequence 4.
8. (S)-Malate <=> Oxaloacetate. Reaction R00342 (mdh), as in step 10 of reaction sequence 4. Alternatively: Reaction R00361 (mqo), as in step 10 of reaction sequence 4.

## Reaction sequence 28
1. Phosphoenolpyruvate + D-Erythrose 4-phosphate <=> 2-Dehydro-3-deoxy-D-arabino-heptonate 7-phosphate. Phosphoenolpyruvate + D-Erythrose 4-phosphate + H2O <=> 2-Dehydro-3-deoxy-D-arabino-heptonate 7-phosphate + Orthophosphate (R01826, EC 2.5.1.54). Catalysed by 3-deoxy-7-phosphoheptulonate synthase: UMNK88_2167, UMNK88_3254, UMNK88_792.
2. 2-Dehydro-3-deoxy-D-arabino-heptonate 7-phosphate <=> 3-Dehydroquinate. 2-Dehydro-3-deoxy-D-arabino-heptonate 7-phosphate <=> 3-Dehydroquinate + Orthophosphate (R03083, EC 4.2.3.4). Catalysed by 3-dehydroquinate synthase: aroB (UMNK88_4155).
3. 3-Dehydroquinate <=> 3-Dehydroshikimate. 3-Dehydroquinate <=> 3-Dehydroshikimate + H2O (R03084, EC 4.2.1.10). Catalysed by 3-dehydroquinate dehydratase I: aroD (UMNK88_2156).
4. 3-Dehydroshikimate <=> Shikimate. Shikimate + NADP+ <=> 3-Dehydroshikimate + NADPH + H+ (R02413, EC 1.1.1.25, 1.1.1.282). Catalysed by shikimate dehydrogenase: aroE (UMNK88_4042); quinate/shikimate dehydrogenase: UMNK88_2155.
5. Shikimate <=> Shikimate 3-phosphate. ATP + Shikimate <=> ADP + Shikimate 3-phosphate (R02412, EC 2.7.1.71). Catalysed by shikimate kinase: UMNK88_4156, UMNK88_437.
6. Shikimate 3-phosphate <=> 5-O-(1-Carboxyvinyl)-3-phosphoshikimate. Phosphoenolpyruvate + Shikimate 3-phosphate <=> Orthophosphate + 5-O-(1-Carboxyvinyl)-3-phosphoshikimate (R03460, EC 2.5.1.19). Catalysed by 3-phosphoshikimate 1-carboxyvinyltransferase: aroA (UMNK88_1060).
7. 5-O-(1-Carboxyvinyl)-3-phosphoshikimate <=> Chorismate. 5-O-(1-Carboxyvinyl)-3-phosphoshikimate <=> Chorismate + Orthophosphate (R01714, EC 4.2.3.5). Catalysed by chorismate synthase: aroC (UMNK88_2882).

## Reaction sequence 29
1. D-Erythrose 4-phosphate <=> 4-Phospho-D-erythronate. D-Erythrose 4-phosphate + NAD+ + H2O <=> 4-Phospho-D-erythronate + NADH + H+ (R01825, EC 1.2.1.72). Catalysed by D-erythrose 4-phosphate dehydrogenase: epd (UMNK88_3623).
2. 4-Phospho-D-erythronate <=> 2-Oxo-3-hydroxy-4-phosphobutanoate. 4-Phospho-D-erythronate + NAD+ <=> 2-Oxo-3-hydroxy-4-phosphobutanoate + NADH + H+ (R04210, EC 1.1.1.290). Catalysed by erythronate-4-phosphate dehydrogenase: UMNK88_2871.
3. 2-Oxo-3-hydroxy-4-phosphobutanoate <=> O-Phospho-4-hydroxy-L-threonine. O-Phospho-4-hydroxy-L-threonine + 2-Oxoglutarate <=> 2-Oxo-3-hydroxy-4-phosphobutanoate + L-Glutamate (R05085, EC 2.6.1.52). Catalysed by phosphoserine aminotransferase: serC (UMNK88_1059).
4. O-Phospho-4-hydroxy-L-threonine <=> 2-Amino-3-oxo-4-phosphonooxybutyrate. O-Phospho-4-hydroxy-L-threonine + NAD+ <=> 2-Amino-3-oxo-4-phosphonooxybutyrate + NADH + H+ (R05681, EC 1.1.1.262). Catalysed by 4-hydroxythreonine-4-phosphate dehydrogenase: pdxA (UMNK88_52).
5. 2-Amino-3-oxo-4-phosphonooxybutyrate <=> 3-Amino-2-oxopropyl phosphate. 2-Amino-3-oxo-4-phosphonooxybutyrate <=> 3-Amino-2-oxopropyl phosphate + CO2 (R07406, EC 1.1.1.262). Catalysed by 4-hydroxythreonine-4-phosphate dehydrogenase: pdxA.
6. 3-Amino-2-oxopropyl phosphate <=> Pyridoxine phosphate. 3-Amino-2-oxopropyl phosphate + 1-Deoxy-D-xylulose 5-phosphate <=> Pyridoxine phosphate + Orthophosphate + 2 H2O (R05838, EC 2.6.99.2). Catalysed by pyridoxine 5-phosphate synthase: pdxJ (UMNK88_3217).
7. Pyridoxine phosphate <=> Pyridoxal phosphate. Pyridoxine phosphate + Oxygen <=> Hydrogen peroxide + Pyridoxal phosphate (R00278, EC 1.4.3.5). Catalysed by pyridoxamine 5'-phosphate oxidase: pdxH (UMNK88_2098).

## Reaction sequence 30
1. L-Lysine <=> Cadaverine. L-Lysine <=> Cadaverine + CO2 (R00462, EC 4.1.1.18). Catalysed by lysine decarboxylase: UMNK88_191, UMNK88_4998.
2. Cadaverine <=> 5-Aminopentanal. Cadaverine + 2-Oxoglutarate <=> 5-Aminopentanal + L-Glutamate (R12214, EC 2.6.1.82). Catalysed by putrescine aminotransferase: ygjG (UMNK88_3827).
3. 5-Aminopentanal <=> 5-Aminopentanoate. 5-Aminopentanal + NAD+ + H2O <=> 5-Aminopentanoate + NADH + H+ (R12215, EC 1.2.1.19). Catalysed by aminobutyraldehyde dehydrogenase: ydcW (UMNK88_1847).
4. 5-Aminopentanoate <=> 5-Oxopentanoate. 5-Aminopentanoate + 2-Oxoglutarate <=> 5-Oxopentanoate + L-Glutamate (R02274, EC 2.6.1.48). Catalysed by 4-aminobutyrate aminotransferase / (S)-3-amino-2-methylpropionate transaminase / 5-aminovalerate transaminase: gabT (UMNK88_3331).
5. 5-Oxopentanoate <=> Glutarate. 5-Oxopentanoate + NAD+ + H2O <=> Glutarate + NADH + H+ (R02401, EC 1.2.1.20). Catalysed by succinate-semialdehyde dehydrogenase / glutarate-semialdehyde dehydrogenase: UMNK88_3330.

This pathway is Metabolic pathways - Escherichia coli UMNK88 (ETEC, porcine).
KEGG pathway eun01100
